AGORA2 Salmonella enterica subsp enterica serovar Enteritidis str 648901 1 17: Fatty acid synthesis
Organism: Salmonella enterica subsp enterica serovar Enteritidis str 648901 1 17
132 reactions and 11 genes.

1. 10-methyl-trans-undec-2-enoyl-ACPNAD+ oxidoreductase (A-specific), EC 1.3.1.9
   10-methyl-trans-undec-2-enoyl-ACP + proton + Nicotinamide adenine dinucleotide - reduced → 10-methyl-undecanoyl-ACP + Nicotinamide adenine dinucleotide  (cytosol)
   Genes: SEEE1616_RS26725
   MetaNetX MNXR27722

2. 10-methyl-undecanoyl-ACPmalonyl-[acyl-carrier-protein] C-acyltransferase (decarboxylating), EC 2.3.1.41
   10-methyl-undecanoyl-ACP + proton + Malonyl-[acyl-carrier protein] → 12-methyl-3-oxo-tridecanoyl-ACP + acyl carrier protein + Carbon dioxide  (cytosol)
   Genes: SEEE1616_RS26050 and SEEE1616_RS26070
   MetaNetX MNXR47572

3. 12-methyl-3-oxo-tridecanoyl-ACPNADP+ oxidoreductase, EC 1.1.1.100
   12-methyl-3-oxo-tridecanoyl-ACP + proton + Nicotinamide adenine dinucleotide phosphate - reduced ⇌ 12-methyl-3-hydroxy-tridecanoyl-ACP + Nicotinamide adenine dinucleotide phosphate  (cytosol)
   Genes: SEEE1616_RS26060
   MetaNetX MNXR27700

4. Fatty-acyl-ACP synthase (n-C14:0ACP), reversed
   acyl carrier protein + Carbon dioxide + Water + Myristoyl-ACP (n-C14:0ACP) + 2 Nicotinamide adenine dinucleotide phosphate → Dodecanoyl-ACP (n-C12:0ACP) + 3 proton + Malonyl-[acyl-carrier protein] + 2 Nicotinamide adenine dinucleotide phosphate - reduced  (cytosol)
   MetaNetX MNXR55397

5. 3-oxoacyl-[acyl-carrier-protein] synthase (n-C14:0), EC 2.3.1.41
   Dodecanoyl-ACP (n-C12:0ACP) + proton + Malonyl-[acyl-carrier protein] → 3-Oxotetradecanoyl-[acyl-carrier protein] + acyl carrier protein + Carbon dioxide  (cytosol)
   Genes: (SEEE1616_RS26050 and SEEE1616_RS26070) or SEEE1616_RS44110
   MetaNetX MNXR81382

6. 3-oxoacyl-[acyl-carrier-protein] reductase (n-C14:0), EC 1.1.1.100
   3-Oxotetradecanoyl-[acyl-carrier protein] + proton + Nicotinamide adenine dinucleotide phosphate - reduced ⇌ (R)-3-Hydroxytetradecanoyl-[acyl-carrier protein] + Nicotinamide adenine dinucleotide phosphate  (cytosol)
   Genes: SEEE1616_RS26060
   MetaNetX MNXR68185

7. 3-hydroxyacyl-[acyl-carrier-protein] dehydratase (n-C14:0), EC 4.2.1.59
   (R)-3-Hydroxytetradecanoyl-[acyl-carrier protein] → Water + trans-Tetradec-2-enoyl-[acyl-carrier protein]  (cytosol)
   MetaNetX MNXR68170

8. enoyl-[acyl-carrier-protein] reductase (NADH) (n-C14:0), EC 1.3.1.9
   proton + Nicotinamide adenine dinucleotide - reduced + trans-Tetradec-2-enoyl-[acyl-carrier protein] → Myristoyl-ACP (n-C14:0ACP) + Nicotinamide adenine dinucleotide  (cytosol)
   Genes: SEEE1616_RS26725
   MetaNetX MNXR68773

9. 3-oxoacyl-[acyl-carrier-protein] synthase (n-C16:0), EC 2.3.1.41
   proton + Malonyl-[acyl-carrier protein] + Myristoyl-ACP (n-C14:0ACP) → 3-Oxohexadecanoyl-[acyl-carrier protein] + acyl carrier protein + Carbon dioxide  (cytosol)
   Genes: (SEEE1616_RS26050 and SEEE1616_RS26070) or SEEE1616_RS44110
   MetaNetX MNXR81383

10. 3-oxoacyl-[acyl-carrier-protein] reductase (n-C16:0), EC 1.1.1.100
   3-Oxohexadecanoyl-[acyl-carrier protein] + proton + Nicotinamide adenine dinucleotide phosphate - reduced ⇌ R-3-hydroxypalmitoyl-[acyl-carrier protein] + Nicotinamide adenine dinucleotide phosphate  (cytosol)
   Genes: SEEE1616_RS26060
   MetaNetX MNXR68186

11. 3-hydroxyacyl-[acyl-carrier-protein] dehydratase (n-C16:0), EC 4.2.1.59
   R-3-hydroxypalmitoyl-[acyl-carrier protein] → Water + trans-Hexadec-2-enoyl-[acyl-carrier protein]  (cytosol)
   MetaNetX MNXR68172

12. enoyl-[acyl-carrier-protein] reductase (NADH) (n-C16:0), EC 1.3.1.9
   proton + Nicotinamide adenine dinucleotide - reduced + trans-Hexadec-2-enoyl-[acyl-carrier protein] → Nicotinamide adenine dinucleotide + Palmitoyl-ACP (n-C16:0ACP)  (cytosol)
   Genes: SEEE1616_RS26725
   MetaNetX MNXR74372

13. 3-oxoacyl-[acyl-carrier-protein] synthase (n-C18:0), EC 2.3.1.41
   proton + Malonyl-[acyl-carrier protein] + Palmitoyl-ACP (n-C16:0ACP) → 3-Oxooctadecanoyl-[acyl-carrier protein] + acyl carrier protein + Carbon dioxide  (cytosol)
   Genes: SEEE1616_RS26050 and SEEE1616_RS26070
   MetaNetX MNXR79893

14. 3-oxoacyl-[acyl-carrier-protein] reductase (n-C18:0), EC 1.1.1.100
   3-Oxooctadecanoyl-[acyl-carrier protein] + proton + Nicotinamide adenine dinucleotide phosphate - reduced ⇌ (R)-3-Hydroxyoctadecanoyl-[acyl-carrier protein] + Nicotinamide adenine dinucleotide phosphate  (cytosol)
   Genes: SEEE1616_RS26060
   MetaNetX MNXR27735

15. 3-hydroxyacyl-[acyl-carrier-protein] dehydratase (n-C18:0), EC 4.2.1.59
   (R)-3-Hydroxyoctadecanoyl-[acyl-carrier protein] → Water + trans-octadec-2-enoyl-[acyl-carrier protein]  (cytosol)
   MetaNetX MNXR27736

16. enoyl-[acyl-carrier-protein] reductase (NADH) (n-C18:0), EC 1.3.1.9
   proton + Nicotinamide adenine dinucleotide - reduced + trans-octadec-2-enoyl-[acyl-carrier protein] → Nicotinamide adenine dinucleotide + Octadecanoyl-ACP (n-C18:0ACP)  (cytosol)
   Genes: SEEE1616_RS26725
   MetaNetX MNXR27738

17. 3-oxoacyl-[acyl-carrier-protein] synthase (n-C10:0), EC 2.3.1.41
   proton + Malonyl-[acyl-carrier protein] + Octanoyl-ACP (n-C8:0ACP) → 3-Oxodecanoyl-[acyl-carrier protein] + acyl carrier protein + Carbon dioxide  (cytosol)
   Genes: (SEEE1616_RS26070 and SEEE1616_RS26050) or SEEE1616_RS44110
   MetaNetX MNXR81380

18. 3-oxoacyl-[acyl-carrier-protein] reductase (n-C10:0), EC 1.1.1.100
   3-Oxodecanoyl-[acyl-carrier protein] + proton + Nicotinamide adenine dinucleotide phosphate - reduced ⇌ (R)-3-Hydroxydecanoyl-[acyl-carrier protein] + Nicotinamide adenine dinucleotide phosphate  (cytosol)
   Genes: SEEE1616_RS26060
   MetaNetX MNXR68183

19. 3-hydroxyacyl-[acyl-carrier-protein] dehydratase (n-C10:0), EC 4.2.1.59
   (R)-3-Hydroxydecanoyl-[acyl-carrier protein] → Water + trans-Dec-2-enoyl-[acyl-carrier protein]  (cytosol)
   MetaNetX MNXR68167

20. enoyl-[acyl-carrier-protein] reductase (NADH) (n-C10:0), EC 1.3.1.9
   proton + Nicotinamide adenine dinucleotide - reduced + trans-Dec-2-enoyl-[acyl-carrier protein] → Decanoyl-ACP (n-C10:0ACP) + Nicotinamide adenine dinucleotide  (cytosol)
   Genes: SEEE1616_RS26725
   MetaNetX MNXR68768

21. 3-oxoacyl-[acyl-carrier-protein] synthase (n-C12:0), EC 2.3.1.41
   Decanoyl-ACP (n-C10:0ACP) + proton + Malonyl-[acyl-carrier protein] → 3-Oxododecanoyl-[acyl-carrier protein] + acyl carrier protein + Carbon dioxide  (cytosol)
   Genes: (SEEE1616_RS26070 and SEEE1616_RS26050) or SEEE1616_RS44110
   MetaNetX MNXR81381

22. 3-oxoacyl-[acyl-carrier-protein] reductase (n-C12:0), EC 1.1.1.100
   3-Oxododecanoyl-[acyl-carrier protein] + proton + Nicotinamide adenine dinucleotide phosphate - reduced ⇌ (R)-3-Hydroxydodecanoyl-[acyl-carrier protein] + Nicotinamide adenine dinucleotide phosphate  (cytosol)
   Genes: SEEE1616_RS26060
   MetaNetX MNXR68184

23. 3-hydroxyacyl-[acyl-carrier-protein] dehydratase (n-C12:0), EC 4.2.1.59
   (R)-3-Hydroxydodecanoyl-[acyl-carrier protein] → Water + trans-Dodec-2-enoyl-[acyl-carrier protein]  (cytosol)
   MetaNetX MNXR68168

24. enoyl-[acyl-carrier-protein] reductase (NADH) (n-C12:0), EC 1.3.1.9
   proton + Nicotinamide adenine dinucleotide - reduced + trans-Dodec-2-enoyl-[acyl-carrier protein] → Dodecanoyl-ACP (n-C12:0ACP) + Nicotinamide adenine dinucleotide  (cytosol)
   Genes: SEEE1616_RS26725
   MetaNetX MNXR68770

25. 10-methyl-dodecanoyl-ACPmalonyl-[acyl-carrier-protein] C-acyltransferase (decarboxylating), EC 2.3.1.41
   10-methyl-dodecanoyl-ACP + proton + Malonyl-[acyl-carrier protein] → 12-methyl-3-oxo-tetra-decanoyl-ACP + acyl carrier protein + Carbon dioxide  (cytosol)
   Genes: SEEE1616_RS26070 and SEEE1616_RS26050
   MetaNetX MNXR47558

26. 12-methyl-3-oxo-tetra-decanoyl-ACPNADP+ oxidoreductase, EC 1.1.1.100
   12-methyl-3-oxo-tetra-decanoyl-ACP + proton + Nicotinamide adenine dinucleotide phosphate - reduced ⇌ 12-methyl-3-hydroxy-tetra-decanoyl-ACP + Nicotinamide adenine dinucleotide phosphate  (cytosol)
   Genes: SEEE1616_RS26060
   MetaNetX MNXR27650

27. 12-methyl-3-hydroxy-tetra-decanoyl-ACP hydro-lyase, EC 4.2.1.59
   12-methyl-3-hydroxy-tetra-decanoyl-ACP → 12-methyl-trans-tetra-dec-2-enoyl-ACP + Water  (cytosol)
   MetaNetX MNXR27651

28. 12-methyl-trans-tetra-dec-2-enoyl-ACPNAD+ oxidoreductase (A-specific), EC 1.3.1.9
   12-methyl-trans-tetra-dec-2-enoyl-ACP + proton + Nicotinamide adenine dinucleotide - reduced → 12-methyl-tetra-decanoyl-ACP + Nicotinamide adenine dinucleotide  (cytosol)
   Genes: SEEE1616_RS26725
   MetaNetX MNXR27711

29. 12-methyl-tetra-decanoyl-ACPmalonyl-[acyl-carrier-protein] C-acyltransferase (decarboxylating), EC 2.3.1.41
   12-methyl-tetra-decanoyl-ACP + proton + Malonyl-[acyl-carrier protein] → 14-methyl-3-oxo-hexa-decanoyl-ACP + acyl carrier protein + Carbon dioxide  (cytosol)
   Genes: SEEE1616_RS26050 and SEEE1616_RS26070
   MetaNetX MNXR47559

30. 14-methyl-3-oxo-hexa-decanoyl-ACPNADP+ oxidoreductase, EC 1.1.1.100
   14-methyl-3-oxo-hexa-decanoyl-ACP + proton + Nicotinamide adenine dinucleotide phosphate - reduced ⇌ 14-methyl-3-hydroxy-hexa-decanoyl-ACP + Nicotinamide adenine dinucleotide phosphate  (cytosol)
   Genes: SEEE1616_RS26060
   MetaNetX MNXR27654

31. 14-methyl-3-hydroxy-hexa-decanoyl-ACP hydro-lyase, EC 4.2.1.59
   14-methyl-3-hydroxy-hexa-decanoyl-ACP → 14-methyl-trans-hexa-dec-2-enoyl-ACP + Water  (cytosol)
   MetaNetX MNXR27655

32. 14-methyl-trans-hexa-dec-2-enoyl-ACPNAD+ oxidoreductase (A-specific), EC 1.3.1.9
   14-methyl-trans-hexa-dec-2-enoyl-ACP + proton + Nicotinamide adenine dinucleotide - reduced → 14-methyl-hexa-decanoyl-ACP + Nicotinamide adenine dinucleotide  (cytosol)
   Genes: SEEE1616_RS26725
   MetaNetX MNXR27712

33. 11-methyl-dodecanoyl-ACPmalonyl-[acyl-carrier-protein] C-acyltransferase (decarboxylating), EC 2.3.1.41
   11-methyl-dodecanoyl-ACP + proton + Malonyl-[acyl-carrier protein] → 13-methyl-3-oxo-tetra-decanoyl-ACP + acyl carrier protein + Carbon dioxide  (cytosol)
   Genes: SEEE1616_RS26070 and SEEE1616_RS26050
   MetaNetX MNXR47565

34. 13-methyl-3-oxo-tetra-decanoyl-ACPNADP+ oxidoreductase, EC 1.1.1.100
   13-methyl-3-oxo-tetra-decanoyl-ACP + proton + Nicotinamide adenine dinucleotide phosphate - reduced ⇌ 13-methyl-3-hydroxy-tetra-decanoyl-ACP + Nicotinamide adenine dinucleotide phosphate  (cytosol)
   Genes: SEEE1616_RS26060
   MetaNetX MNXR27675

35. 13-methyl-3-hydroxy-tetra-decanoyl-ACP hydro-lyase, EC 4.2.1.59
   13-methyl-3-hydroxy-tetra-decanoyl-ACP → 13-methyl-trans-tetra-dec-2-enoyl-ACP + Water  (cytosol)
   MetaNetX MNXR27676

36. 13-methyl-trans-tetra-dec-2-enoyl-ACPNAD+ oxidoreductase (A-specific), EC 1.3.1.9
   13-methyl-trans-tetra-dec-2-enoyl-ACP + proton + Nicotinamide adenine dinucleotide - reduced → 13-methyl-tetra-decanoyl-ACP + Nicotinamide adenine dinucleotide  (cytosol)
   Genes: SEEE1616_RS26725
   MetaNetX MNXR27717

37. 13-methyl-tetra-decanoyl-ACPmalonyl-[acyl-carrier-protein] C-acyltransferase (decarboxylating), EC 2.3.1.41
   13-methyl-tetra-decanoyl-ACP + proton + Malonyl-[acyl-carrier protein] → 15-methyl-3-oxo-hexa-decanoyl-ACP + acyl carrier protein + Carbon dioxide  (cytosol)
   Genes: SEEE1616_RS26070 and SEEE1616_RS26050
   MetaNetX MNXR47566

38. 15-methyl-3-oxo-hexa-decanoyl-ACPNADP+ oxidoreductase, EC 1.1.1.100
   15-methyl-3-oxo-hexa-decanoyl-ACP + proton + Nicotinamide adenine dinucleotide phosphate - reduced ⇌ 15-methyl-3-hydroxy-hexa-decanoyl-ACP + Nicotinamide adenine dinucleotide phosphate  (cytosol)
   Genes: SEEE1616_RS26060
   MetaNetX MNXR27679

39. 15-methyl-3-hydroxy-hexa-decanoyl-ACP hydro-lyase, EC 4.2.1.59
   15-methyl-3-hydroxy-hexa-decanoyl-ACP → 15-methyl-trans-hexa-dec-2-enoyl-ACP + Water  (cytosol)
   MetaNetX MNXR27680

40. 15-methyl-trans-hexa-dec-2-enoyl-ACPNAD+ oxidoreductase (A-specific), EC 1.3.1.9
   15-methyl-trans-hexa-dec-2-enoyl-ACP + proton + Nicotinamide adenine dinucleotide - reduced → 15-methyl-hexa-decanoyl-ACP + Nicotinamide adenine dinucleotide  (cytosol)
   Genes: SEEE1616_RS26725
   MetaNetX MNXR27718

41. 12-methyl-tridecanoyl-ACPmalonyl-[acyl-carrier-protein] C-acyltransferase (decarboxylating), EC 2.3.1.41
   12-methyl-tridecanoyl-ACP + proton + Malonyl-[acyl-carrier protein] → 14-methyl-3-oxo-pentadecanoyl-ACP + acyl carrier protein + Carbon dioxide  (cytosol)
   Genes: SEEE1616_RS26050 and SEEE1616_RS26070
   MetaNetX MNXR47573

42. 14-methyl-3-oxo-pentadecanoyl-ACPNADP+ oxidoreductase, EC 1.1.1.100
   14-methyl-3-oxo-pentadecanoyl-ACP + proton + Nicotinamide adenine dinucleotide phosphate - reduced ⇌ 14-methyl-3-hydroxy-pentadecanoyl-ACP + Nicotinamide adenine dinucleotide phosphate  (cytosol)
   Genes: SEEE1616_RS26060
   MetaNetX MNXR27704

43. 2-methylpropionyl-ACPmalonyl-[acyl-carrier-protein] C-acyltransferase (decarboxylating), EC 2.3.1.41
   2-methylpropionyl-ACP,isobutyryl-ACP + proton + Malonyl-[acyl-carrier protein] → 4-methyl-3-oxo-pentanoyl-ACP + acyl carrier protein + Carbon dioxide  (cytosol)
   Genes: SEEE1616_RS26050 and SEEE1616_RS26070
   MetaNetX MNXR47568

44. 4-methyl-3-oxo-pentanoyl-ACPNADP+ oxidoreductase, EC 1.1.1.100
   4-methyl-3-oxo-pentanoyl-ACP + proton + Nicotinamide adenine dinucleotide phosphate - reduced ⇌ 4-methyl-3-hydroxy-pentanoyl-ACP + Nicotinamide adenine dinucleotide phosphate  (cytosol)
   Genes: SEEE1616_RS26060
   MetaNetX MNXR27684

45. 3-methylbutanoyl-ACPmalonyl-[acyl-carrier-protein] C-acyltransferase (decarboxylating), EC 2.3.1.41
   3-methylbutanoyl-ACP,isovaleryl-ACP + proton + Malonyl-[acyl-carrier protein] → 5-methyl-3-oxo-hexanoyl-ACP + acyl carrier protein + Carbon dioxide  (cytosol)
   Genes: SEEE1616_RS26070 and SEEE1616_RS26050
   MetaNetX MNXR47561

46. 5-methyl-3-oxo-hexanoyl-ACPNADP+ oxidoreductase, EC 1.1.1.100
   5-methyl-3-oxo-hexanoyl-ACP + proton + Nicotinamide adenine dinucleotide phosphate - reduced ⇌ 5-methyl-3-hydroxy-hexanoyl-ACP + Nicotinamide adenine dinucleotide phosphate  (cytosol)
   Genes: SEEE1616_RS26060
   MetaNetX MNXR27659

47. 5-methyl-3-hydroxy-hexanoyl-ACP hydro-lyase, EC 4.2.1.59
   5-methyl-3-hydroxy-hexanoyl-ACP → 5-methyl-trans-hex-2-enoyl-ACP + Water  (cytosol)
   MetaNetX MNXR27660

48. 5-methyl-trans-hex-2-enoyl-ACPNAD+ oxidoreductase (A-specific), EC 1.3.1.9
   5-methyl-trans-hex-2-enoyl-ACP + proton + Nicotinamide adenine dinucleotide - reduced → 5-methyl-hexanoyl-ACP + Nicotinamide adenine dinucleotide  (cytosol)
   Genes: SEEE1616_RS26725
   MetaNetX MNXR27713

49. 5-methyl-hexanoyl-ACPmalonyl-[acyl-carrier-protein] C-acyltransferase (decarboxylating), EC 2.3.1.41
   5-methyl-hexanoyl-ACP + proton + Malonyl-[acyl-carrier protein] → 7-methyl-3-oxo-octanoyl-ACP + acyl carrier protein + Carbon dioxide  (cytosol)
   Genes: SEEE1616_RS26050 and SEEE1616_RS26070
   MetaNetX MNXR47562

50. 7-methyl-3-oxo-octanoyl-ACPNADP+ oxidoreductase, EC 1.1.1.100
   7-methyl-3-oxo-octanoyl-ACP + proton + Nicotinamide adenine dinucleotide phosphate - reduced ⇌ 7-methyl-3-hydroxy-octanoyl-ACP + Nicotinamide adenine dinucleotide phosphate  (cytosol)
   Genes: SEEE1616_RS26060
   MetaNetX MNXR27663

51. 7-methyl-3-hydroxy-octanoyl-ACP hydro-lyase, EC 4.2.1.59
   7-methyl-3-hydroxy-octanoyl-ACP → 7-methyl-trans-oct-2-enoyl-ACP + Water  (cytosol)
   MetaNetX MNXR27664

52. 7-methyl-trans-oct-2-enoyl-ACPNAD+ oxidoreductase (A-specific), EC 1.3.1.9
   7-methyl-trans-oct-2-enoyl-ACP + proton + Nicotinamide adenine dinucleotide - reduced → 7-methyl-octanoyl-ACP + Nicotinamide adenine dinucleotide  (cytosol)
   Genes: SEEE1616_RS26725
   MetaNetX MNXR27714

53. 7-methyl-octanoyl-ACPmalonyl-[acyl-carrier-protein] C-acyltransferase (decarboxylating), EC 2.3.1.41
   7-methyl-octanoyl-ACP + proton + Malonyl-[acyl-carrier protein] → 9-methyl-3-oxo-decanoyl-ACP + acyl carrier protein + Carbon dioxide  (cytosol)
   Genes: SEEE1616_RS26050 and SEEE1616_RS26070
   MetaNetX MNXR47563

54. 9-methyl-3-oxo-decanoyl-ACPNADP+ oxidoreductase, EC 1.1.1.100
   9-methyl-3-oxo-decanoyl-ACP + proton + Nicotinamide adenine dinucleotide phosphate - reduced ⇌ 9-methyl-3-hydroxy-decanoyl-ACP + Nicotinamide adenine dinucleotide phosphate  (cytosol)
   Genes: SEEE1616_RS26060
   MetaNetX MNXR27667

55. 9-methyl-3-hydroxy-decanoyl-ACP hydro-lyase, EC 4.2.1.59
   9-methyl-3-hydroxy-decanoyl-ACP → 9-methyl-trans-dec-2-enoyl-ACP + Water  (cytosol)
   MetaNetX MNXR27668

56. 9-methyl-trans-dec-2-enoyl-ACPNAD+ oxidoreductase (A-specific), EC 1.3.1.9
   9-methyl-trans-dec-2-enoyl-ACP + proton + Nicotinamide adenine dinucleotide - reduced → 9-methyl-decanoyl-ACP + Nicotinamide adenine dinucleotide  (cytosol)
   Genes: SEEE1616_RS26725
   MetaNetX MNXR27715

57. 9-methyl-decanoyl-ACPmalonyl-[acyl-carrier-protein] C-acyltransferase (decarboxylating), EC 2.3.1.41
   9-methyl-decanoyl-ACP + proton + Malonyl-[acyl-carrier protein] → 11-methyl-3-oxo-dodecanoyl-ACP + acyl carrier protein + Carbon dioxide  (cytosol)
   Genes: SEEE1616_RS26070 and SEEE1616_RS26050
   MetaNetX MNXR47564

58. 11-methyl-3-oxo-dodecanoyl-ACPNADP+ oxidoreductase, EC 1.1.1.100
   11-methyl-3-oxo-dodecanoyl-ACP + proton + Nicotinamide adenine dinucleotide phosphate - reduced ⇌ 11-methyl-3-hydroxy-dodecanoyl-ACP + Nicotinamide adenine dinucleotide phosphate  (cytosol)
   Genes: SEEE1616_RS26060
   MetaNetX MNXR27671

59. 11-methyl-3-hydroxy-dodecanoyl-ACP hydro-lyase, EC 4.2.1.59
   11-methyl-3-hydroxy-dodecanoyl-ACP → 11-methyl-trans-dodec-2-enoyl-ACP + Water  (cytosol)
   MetaNetX MNXR27672

60. 11-methyl-trans-dodec-2-enoyl-ACPNAD+ oxidoreductase (A-specific), EC 1.3.1.9
   11-methyl-trans-dodec-2-enoyl-ACP + proton + Nicotinamide adenine dinucleotide - reduced → 11-methyl-dodecanoyl-ACP + Nicotinamide adenine dinucleotide  (cytosol)
   Genes: SEEE1616_RS26725
   MetaNetX MNXR27716

61. 4-methyl-3-oxo-hexanoyl-ACPmalonyl-[acyl-carrier-protein] C-acyltransferase (decarboxylating), EC 2.3.1.41
   2-methylbutanoyl-ACP,2-methylbutyryl-ACP + proton + Malonyl-[acyl-carrier protein] → 4-methyl-3-oxo-hexanoyl-ACP + acyl carrier protein + Carbon dioxide  (cytosol)
   Genes: SEEE1616_RS26050 and SEEE1616_RS26070
   MetaNetX MNXR47554

62. 4-methyl-3-oxo-hexanoyl-ACPNADP+ oxidoreductase, EC 1.1.1.100
   4-methyl-3-oxo-hexanoyl-ACP + proton + Nicotinamide adenine dinucleotide phosphate - reduced ⇌ 4-methyl-3-hydroxy-hexanoyl-ACP + Nicotinamide adenine dinucleotide phosphate  (cytosol)
   Genes: SEEE1616_RS26060
   MetaNetX MNXR27634

63. 4-methyl-3-hydroxy-hexanoyl-ACP hydro-lyase, EC 4.2.1.59
   4-methyl-3-hydroxy-hexanoyl-ACP → 4-methyl-trans-hex-2-enoyl-ACP + Water  (cytosol)
   MetaNetX MNXR27635

64. 4-methyl-trans-hex-2-enoyl-ACPNAD+ oxidoreductase (A-specific), EC 1.3.1.9
   4-methyl-trans-hex-2-enoyl-ACP + proton + Nicotinamide adenine dinucleotide - reduced → 4-methyl-hexanoyl-ACP + Nicotinamide adenine dinucleotide  (cytosol)
   Genes: SEEE1616_RS26725
   MetaNetX MNXR27707

65. 4-methyl-hexanoyl-ACPmalonyl-[acyl-carrier-protein] C-acyltransferase (decarboxylating), EC 2.3.1.41
   4-methyl-hexanoyl-ACP + proton + Malonyl-[acyl-carrier protein] → 6-methyl-3-oxo-octanoyl-ACP + acyl carrier protein + Carbon dioxide  (cytosol)
   Genes: SEEE1616_RS26050 and SEEE1616_RS26070
   MetaNetX MNXR47555

66. 6-methyl-3-oxo-octanoyl-ACPNADP+ oxidoreductase, EC 1.1.1.100
   6-methyl-3-oxo-octanoyl-ACP + proton + Nicotinamide adenine dinucleotide phosphate - reduced ⇌ 6-methyl-3-hydroxy-octanoyl-ACP + Nicotinamide adenine dinucleotide phosphate  (cytosol)
   Genes: SEEE1616_RS26060
   MetaNetX MNXR27638

67. 6-methyl-3-hydroxy-octanoyl-ACP hydro-lyase, EC 4.2.1.59
   6-methyl-3-hydroxy-octanoyl-ACP → 6-methyl-trans-oct-2-enoyl-ACP + Water  (cytosol)
   MetaNetX MNXR27639

68. 6-methyl-trans-oct-2-enoyl-ACPNAD+ oxidoreductase (A-specific), EC 1.3.1.9
   6-methyl-trans-oct-2-enoyl-ACP + proton + Nicotinamide adenine dinucleotide - reduced → 6-methyl-octanoyl-ACP + Nicotinamide adenine dinucleotide  (cytosol)
   Genes: SEEE1616_RS26725
   MetaNetX MNXR27708

69. 6-methyl-octanoyl-ACPmalonyl-[acyl-carrier-protein] C-acyltransferase (decarboxylating), EC 2.3.1.41
   6-methyl-octanoyl-ACP + proton + Malonyl-[acyl-carrier protein] → 8-methyl-3-oxo-decanoyl-ACP + acyl carrier protein + Carbon dioxide  (cytosol)
   Genes: SEEE1616_RS26050 and SEEE1616_RS26070
   MetaNetX MNXR47556

70. 8-methyl-3-oxo-decanoyl-ACPNADP+ oxidoreductase, EC 1.1.1.100
   8-methyl-3-oxo-decanoyl-ACP + proton + Nicotinamide adenine dinucleotide phosphate - reduced ⇌ 8-methyl-3-hydroxy-decanoyl-ACP + Nicotinamide adenine dinucleotide phosphate  (cytosol)
   Genes: SEEE1616_RS26060
   MetaNetX MNXR27642

71. 8-methyl-3-hydroxy-decanoyl-ACP hydro-lyase, EC 4.2.1.59
   8-methyl-3-hydroxy-decanoyl-ACP → 8-methyl-trans-dec-2-enoyl-ACP + Water  (cytosol)
   MetaNetX MNXR27643

72. 8-methyl-trans-dec-2-enoyl-ACPNAD+ oxidoreductase (A-specific), EC 1.3.1.9
   8-methyl-trans-dec-2-enoyl-ACP + proton + Nicotinamide adenine dinucleotide - reduced → 8-methyl-decanoyl-ACP + Nicotinamide adenine dinucleotide  (cytosol)
   Genes: SEEE1616_RS26725
   MetaNetX MNXR27709

73. 8-methyl-decanoyl-ACPmalonyl-[acyl-carrier-protein] C-acyltransferase (decarboxylating), EC 2.3.1.41
   8-methyl-decanoyl-ACP + proton + Malonyl-[acyl-carrier protein] → 10-methyl-3-oxo-dodecanoyl-ACP + acyl carrier protein + Carbon dioxide  (cytosol)
   Genes: SEEE1616_RS26050 and SEEE1616_RS26070
   MetaNetX MNXR47557

74. 10-methyl-3-oxo-dodecanoyl-ACPNADP+ oxidoreductase, EC 1.1.1.100
   10-methyl-3-oxo-dodecanoyl-ACP + proton + Nicotinamide adenine dinucleotide phosphate - reduced ⇌ 10-methyl-3-hydroxy-dodecanoyl-ACP + Nicotinamide adenine dinucleotide phosphate  (cytosol)
   Genes: SEEE1616_RS26060
   MetaNetX MNXR27646

75. 10-methyl-3-hydroxy-dodecanoyl-ACP hydro-lyase, EC 4.2.1.59
   10-methyl-3-hydroxy-dodecanoyl-ACP → 10-methyl-trans-dodec-2-enoyl-ACP + Water  (cytosol)
   MetaNetX MNXR27647

76. 10-methyl-trans-dodec-2-enoyl-ACPNAD+ oxidoreductase (A-specific), EC 1.3.1.9
   10-methyl-trans-dodec-2-enoyl-ACP + proton + Nicotinamide adenine dinucleotide - reduced → 10-methyl-dodecanoyl-ACP + Nicotinamide adenine dinucleotide  (cytosol)
   Genes: SEEE1616_RS26725
   MetaNetX MNXR27710

77. 4-methyl-pentanoyl-ACPmalonyl-[acyl-carrier-protein] C-acyltransferase (decarboxylating), EC 2.3.1.41
   4-methyl-pentanoyl-ACP + proton + Malonyl-[acyl-carrier protein] → 6-methyl-3-oxo-heptanoyl-ACP + acyl carrier protein + Carbon dioxide  (cytosol)
   Genes: SEEE1616_RS26070 and SEEE1616_RS26050
   MetaNetX MNXR47569

78. 6-methyl-3-oxo-heptanoyl-ACPNADP+ oxidoreductase, EC 1.1.1.100
   6-methyl-3-oxo-heptanoyl-ACP + proton + Nicotinamide adenine dinucleotide phosphate - reduced ⇌ 6-methyl-3-hydroxy-heptanoyl-ACP + Nicotinamide adenine dinucleotide phosphate  (cytosol)
   Genes: SEEE1616_RS26060
   MetaNetX MNXR27688

79. 3-oxoacyl-[acyl-carrier-protein] synthase (n-C6:0), EC 2.3.1.41
   Butyryl-ACP (n-C4:0ACP) + proton + Malonyl-[acyl-carrier protein] → 3-Oxohexanoyl-[acyl-carrier protein] + acyl carrier protein + Carbon dioxide  (cytosol)
   Genes: (SEEE1616_RS26050 and SEEE1616_RS26070) or SEEE1616_RS44110
   MetaNetX MNXR81385

80. 3-oxoacyl-[acyl-carrier-protein] reductase (n-C6:0), EC 1.1.1.100
   3-Oxohexanoyl-[acyl-carrier protein] + proton + Nicotinamide adenine dinucleotide phosphate - reduced ⇌ (R)-3-Hydroxyhexanoyl-[acyl-carrier protein] + Nicotinamide adenine dinucleotide phosphate  (cytosol)
   Genes: SEEE1616_RS26060
   MetaNetX MNXR68190

81. 3-hydroxyacyl-[acyl-carrier-protein] dehydratase (n-C6:0), EC 4.2.1.59
   (R)-3-Hydroxyhexanoyl-[acyl-carrier protein] → Water + trans-Hex-2-enoyl-[acyl-carrier protein]  (cytosol)
   MetaNetX MNXR68177

82. enoyl-[acyl-carrier-protein] reductase (NADH) (n-C6:0), EC 1.3.1.9
   proton + Nicotinamide adenine dinucleotide - reduced + trans-Hex-2-enoyl-[acyl-carrier protein] → Hexanoyl-ACP (n-C6:0ACP) + Nicotinamide adenine dinucleotide  (cytosol)
   Genes: SEEE1616_RS26725
   MetaNetX MNXR68780

83. 3-oxoacyl-[acyl-carrier-protein] synthase (n-C8:0), EC 2.3.1.41
   proton + Hexanoyl-ACP (n-C6:0ACP) + Malonyl-[acyl-carrier protein] → 3-Oxooctanoyl-[acyl-carrier protein] + acyl carrier protein + Carbon dioxide  (cytosol)
   Genes: (SEEE1616_RS26070 and SEEE1616_RS26050) or SEEE1616_RS44110
   MetaNetX MNXR81386

84. 3-oxoacyl-[acyl-carrier-protein] reductase (n-C8:0), EC 1.1.1.100
   3-Oxooctanoyl-[acyl-carrier protein] + proton + Nicotinamide adenine dinucleotide phosphate - reduced ⇌ (R)-3-Hydroxyoctanoyl-[acyl-carrier protein] + Nicotinamide adenine dinucleotide phosphate  (cytosol)
   Genes: SEEE1616_RS26060
   MetaNetX MNXR68191

85. 3-hydroxyacyl-[acyl-carrier-protein] dehydratase (n-C8:0), EC 4.2.1.59
   (R)-3-Hydroxyoctanoyl-[acyl-carrier protein] → Water + trans-Oct-2-enoyl-[acyl-carrier protein]  (cytosol)
   MetaNetX MNXR68178

86. enoyl-[acyl-carrier-protein] reductase (NADH) (n-C8:0), EC 1.3.1.9
   proton + Nicotinamide adenine dinucleotide - reduced + trans-Oct-2-enoyl-[acyl-carrier protein] → Nicotinamide adenine dinucleotide + Octanoyl-ACP (n-C8:0ACP)  (cytosol)
   Genes: SEEE1616_RS26725
   MetaNetX MNXR68782

87. 6-methyl-heptanoyl-ACPmalonyl-[acyl-carrier-protein] C-acyltransferase (decarboxylating), EC 2.3.1.41
   6-methyl-heptanoyl-ACP + proton + Malonyl-[acyl-carrier protein] → 8-methyl-3-oxo-nonanoyl-ACP + acyl carrier protein + Carbon dioxide  (cytosol)
   Genes: SEEE1616_RS26070 and SEEE1616_RS26050
   MetaNetX MNXR47570

88. 8-methyl-3-oxo-nonanoyl-ACPNADP+ oxidoreductase, EC 1.1.1.100
   8-methyl-3-oxo-nonanoyl-ACP + proton + Nicotinamide adenine dinucleotide phosphate - reduced ⇌ 8-methyl-3-hydroxy-nonanoyl-ACP + Nicotinamide adenine dinucleotide phosphate  (cytosol)
   Genes: SEEE1616_RS26060
   MetaNetX MNXR27692

89. 8-methyl-nonanoyl-ACPmalonyl-[acyl-carrier-protein] C-acyltransferase (decarboxylating), EC 2.3.1.41
   8-methyl-nonanoyl-ACP + proton + Malonyl-[acyl-carrier protein] → 10-methyl-3-oxo-undecanoyl-ACP + acyl carrier protein + Carbon dioxide  (cytosol)
   Genes: SEEE1616_RS26050 and SEEE1616_RS26070
   MetaNetX MNXR47571

90. 10-methyl-3-oxo-undecanoyl-ACPNADP+ oxidoreductase, EC 1.1.1.100
   10-methyl-3-oxo-undecanoyl-ACP + proton + Nicotinamide adenine dinucleotide phosphate - reduced ⇌ 10-methyl-3-hydroxy-undecanoyl-ACP + Nicotinamide adenine dinucleotide phosphate  (cytosol)
   Genes: SEEE1616_RS26060
   MetaNetX MNXR27696

91. beta-ketoacyl-ACP synthase, EC 2.3.1.41
   Acetyl-ACP + proton + Malonyl-[acyl-carrier protein] → acyl carrier protein + Acetoacetyl-ACP + Carbon dioxide  (cytosol)
   Genes: (SEEE1616_RS26050 and SEEE1616_RS26070) or SEEE1616_RS44110
   MetaNetX MNXR83172

92. 3-oxoacyl-[acyl-carrier-protein] reductase (n-C4:0), EC 1.1.1.100
   Acetoacetyl-ACP + proton + Nicotinamide adenine dinucleotide phosphate - reduced ⇌ (3R)-3-Hydroxyacyl-[acyl-carrier protein] + Nicotinamide adenine dinucleotide phosphate  (cytosol)
   Genes: SEEE1616_RS26060
   MetaNetX MNXR74285

93. 3-hydroxyacyl-[acyl-carrier-protein] dehydratase (n-C4:0), EC 4.2.1.59
   (3R)-3-Hydroxyacyl-[acyl-carrier protein] → But-2-enoyl-[acyl-carrier protein] + Water  (cytosol)
   MetaNetX MNXR71008

94. enoyl-[acyl-carrier-protein] reductase (NADH) (n-C4:0), EC 1.3.1.9
   But-2-enoyl-[acyl-carrier protein] + proton + Nicotinamide adenine dinucleotide - reduced → Butyryl-ACP (n-C4:0ACP) + Nicotinamide adenine dinucleotide  (cytosol)
   Genes: SEEE1616_RS26725

95. 12-methyl-trans-tridec-2-enoyl-ACPNAD+ oxidoreductase (A-specific), EC 1.3.1.9
   12-methyl-trans-tridec-2-enoyl-ACP + proton + Nicotinamide adenine dinucleotide - reduced → 12-methyl-tridecanoyl-ACP + Nicotinamide adenine dinucleotide  (cytosol)
   Genes: SEEE1616_RS26725
   MetaNetX MNXR27723

96. 14-methyl-trans-pentadec-2-enoyl-ACPNAD+ oxidoreductase (A-specific), EC 1.3.1.9
   14-methyl-trans-pentadec-2-enoyl-ACP + proton + Nicotinamide adenine dinucleotide - reduced → 14-methyl-pentadecanoyl-ACP + Nicotinamide adenine dinucleotide  (cytosol)
   Genes: SEEE1616_RS26725
   MetaNetX MNXR27724

97. 4-methyl-trans-pent-2-enoyl-ACPNAD+ oxidoreductase (A-specific), EC 1.3.1.9
   4-methyl-trans-pent-2-enoyl-ACP + proton + Nicotinamide adenine dinucleotide - reduced → 4-methyl-pentanoyl-ACP + Nicotinamide adenine dinucleotide  (cytosol)
   Genes: SEEE1616_RS26725
   MetaNetX MNXR27719

98. 6-methyl-trans-hept-2-enoyl-ACPNAD+ oxidoreductase (A-specific), EC 1.3.1.9
   6-methyl-trans-hept-2-enoyl-ACP + proton + Nicotinamide adenine dinucleotide - reduced → 6-methyl-heptanoyl-ACP + Nicotinamide adenine dinucleotide  (cytosol)
   Genes: SEEE1616_RS26725
   MetaNetX MNXR27720

99. 8-methyl-trans-non-2-enoyl-ACPNAD+ oxidoreductase (A-specific), EC 1.3.1.9
   8-methyl-trans-non-2-enoyl-ACP + proton + Nicotinamide adenine dinucleotide - reduced → 8-methyl-nonanoyl-ACP + Nicotinamide adenine dinucleotide  (cytosol)
   Genes: SEEE1616_RS26725
   MetaNetX MNXR27721

100. 3-hydroxyacyl-CoA dehydratase (3-hydroxyisobutyryl-CoA), EC 4.2.1.17
   2-Methylprop-2-enoyl-CoA + Water → (S)-3-Hydroxyisobutyryl-CoA  (cytosol)
   Genes: SEEE1616_RS33930 or SEEE1616_RS44060
   MetaNetX MNXR32870

101. 2-Methylprop-2-enoyl-CoA (2-Methylbut-2-enoyl-CoA), EC 4.2.1.17
   2-methylcrotonoyl-CoA(4-) + Water ⇌ (2S,3S)-3-hydroxy-2-methylbutanoyl-CoA(4-)  (cytosol)
   Genes: SEEE1616_RS33930 or SEEE1616_RS44060
   MetaNetX MNXR1873

102. 3-hydroxyacyl-CoA dehydrogenase (2-Methylacetoacetyl-CoA), EC 1.1.1.35
   (2S,3S)-3-hydroxy-2-methylbutanoyl-CoA(4-) + Nicotinamide adenine dinucleotide ⇌ 2-methylacetoacetyl-CoA(4-) + proton + Nicotinamide adenine dinucleotide - reduced  (cytosol)
   Genes: ((SEEE1616_RS44060 or SEEE1616_RS33930) and unknown gene) or (SEEE1616_RS33930 or SEEE1616_RS44060)
   MetaNetX MNXR2909

103. Fatty-Acid- Coenzyme A Ligase (Tetradecanoate), EC 6.2.1.3
   ATP + Coenzyme A + tetradecanoate (n-C14:0) → AMP + Diphosphate + Tetradecanoyl-CoA (n-C14:0CoA)  (cytosol)
   Genes: SEEE1616_RS26490 or WP_000758418.1

104. C160 Fatty Acid Activation, EC 6.2.1.3
   ATP + Coenzyme A + Hexadecanoate (n-C16:0) → AMP + Palmitoyl-CoA (n-C16:0CoA) + Diphosphate  (cytosol)
   Genes: WP_000758418.1 or SEEE1616_RS26490

105. Fatty-Acid- Coenzyme A Ligase (Hexadecenoate)
   ATP + Coenzyme A + Hexadecenoate (n-C16:1) ⇌ AMP + Hexadecenoyl-CoA (n-C16:1CoA) + Diphosphate  (cytosol)
   Genes: WP_000758418.1 or SEEE1616_RS26490
   MetaNetX MNXR99156

106. C180 Fatty Acid Activation, EC 6.2.1.3
   ATP + Coenzyme A + octadecanoate (n-C18:0) → AMP + Diphosphate + Stearoyl-CoA (n-C18:0CoA)  (cytosol)
   Genes: SEEE1616_RS26490 or WP_000758418.1

107. C181 Fatty Acid Activation, EC 6.2.1.3
   ATP + Coenzyme A + octadecenoate (n-C18:1) → AMP + Octadecenoyl-CoA (n-C18:1CoA) + Diphosphate  (cytosol)
   Genes: SEEE1616_RS26490 or WP_000758418.1

108. fatty-acid--CoA ligase (ANTEISO15), EC 6.2.1.3
   ATP + Coenzyme A + Fatty acid (Anteiso-C15:0) ⇌ fa4coa,Anteiso-C15:0 CoA Anteisopentadecanoyl-CoA + AMP + Diphosphate  (cytosol)
   Genes: WP_000758418.1 or SEEE1616_RS26490
   MetaNetX MNXR27602

109. fatty-acid--CoA ligase (ANTEISO17), EC 6.2.1.3
   ATP + Coenzyme A + Fatty acid (Anteiso-C17:0) ⇌ fa12coa,Anteiso-C17:0 CoA Anteisoheptadecanoyl-CoA + AMP + Diphosphate  (cytosol)
   Genes: WP_000758418.1 or SEEE1616_RS26490
   MetaNetX MNXR27605

110. fatty-acid--CoA ligase (ISO14), EC 6.2.1.3
   ATP + Coenzyme A + Fatty acid (Iso-C14:0) ⇌ AMP + fa1coa,Iso-C14:0 CoA Isotetradecanoyl-CoA + Diphosphate  (cytosol)
   Genes: WP_000758418.1 or SEEE1616_RS26490
   MetaNetX MNXR27601

111. fatty-acid--CoA ligase (ISO15), EC 6.2.1.3
   ATP + Coenzyme A + Fatty acid (Iso-C15:0) ⇌ AMP + fa3coa,Iso-C15:0 CoA Isopentadecanoyl-CoA + Diphosphate  (cytosol)
   Genes: SEEE1616_RS26490 or WP_000758418.1
   MetaNetX MNXR27603

112. fatty-acid--CoA ligase (ISO16), EC 6.2.1.3
   ATP + Coenzyme A + Fatty acid (iso-C16:0) ⇌ AMP + fa6coa,Iso-C16:0 CoA Isohexadecanoyl-CoA + Diphosphate  (cytosol)
   Genes: SEEE1616_RS26490 or WP_000758418.1
   MetaNetX MNXR27604

113. fatty-acid--CoA ligase (ISO17), EC 6.2.1.3
   ATP + Coenzyme A + Fatty acid (Iso-C17:0) ⇌ AMP + fa11coa, Iso-C17:0 CoA Isoheptadecanoyl-CoA + Diphosphate  (cytosol)
   Genes: SEEE1616_RS26490 or WP_000758418.1
   MetaNetX MNXR27606

114. 3-hydroxyacyl-CoA dehydrogenase (acetoacetyl-CoA), EC 1.1.1.35
   Acetoacetyl-CoA + proton + Nicotinamide adenine dinucleotide - reduced ⇌ (S)-3-hydroxybutanoyl-CoA(4-) + Nicotinamide adenine dinucleotide  (cytosol)
   Genes: ((SEEE1616_RS44060 or SEEE1616_RS33930) and unknown gene) or (SEEE1616_RS33930 or SEEE1616_RS44060)
   MetaNetX MNXR2899

115. 3-hydroxyacyl-CoA dehydratase (3-hydroxybutanoyl-CoA), EC 4.2.1.17
   (S)-3-hydroxybutanoyl-CoA(4-) ⇌ crotonoyl-CoA(4-) + Water  (cytosol)
   Genes: SEEE1616_RS44060 or SEEE1616_RS33930
   MetaNetX MNXR1863

116. 3-hydroxyacyl-CoA dehydrogenase (3-oxohexanoyl-CoA), EC 1.1.1.35
   3-Oxohexanoyl-CoA + proton + Nicotinamide adenine dinucleotide - reduced ⇌ (S)-3-Hydroxyhexanoyl-CoA + Nicotinamide adenine dinucleotide  (cytosol)
   Genes: (unknown gene and (SEEE1616_RS44060 or SEEE1616_RS33930)) or (SEEE1616_RS44060 or SEEE1616_RS33930)
   MetaNetX MNXR2901

117. 3-hydroxyacyl-CoA dehydrogenase (3-oxooctanoyl-CoA), EC 1.1.1.35
   3-Oxooctanoyl-CoA + proton + Nicotinamide adenine dinucleotide - reduced ⇌ (S)-3-Hydroxyoctanoyl-CoA + Nicotinamide adenine dinucleotide  (cytosol)
   Genes: (unknown gene and (SEEE1616_RS33930 or SEEE1616_RS44060)) or (SEEE1616_RS44060 or SEEE1616_RS33930)
   MetaNetX MNXR2902

118. 3-hydroxyacyl-CoA dehydratase (3-hydroxyoctanoyl-CoA), EC 4.2.1.17
   (S)-3-Hydroxyoctanoyl-CoA ⇌ Water + trans-Oct-2-enoyl-CoA  (cytosol)
   Genes: SEEE1616_RS44060 or SEEE1616_RS33930
   MetaNetX MNXR1867

119. 3-hydroxyacyl-CoA dehydrogenase (3-oxodecanoyl-CoA), EC 1.1.1.35
   3-Oxodecanoyl-CoA + proton + Nicotinamide adenine dinucleotide - reduced ⇌ (S)-3-Hydroxydecanoyl-CoA + Nicotinamide adenine dinucleotide  (cytosol)
   Genes: (unknown gene and (SEEE1616_RS44060 or SEEE1616_RS33930)) or (SEEE1616_RS44060 or SEEE1616_RS33930)
   MetaNetX MNXR2903

120. 3-hydroxyacyl-CoA dehydratase (3-hydroxydecanoyl-CoA), EC 4.2.1.17
   (S)-3-Hydroxydecanoyl-CoA ⇌ trans-Dec-2-enoyl-CoA + Water  (cytosol)
   Genes: SEEE1616_RS44060 or SEEE1616_RS33930
   MetaNetX MNXR1868

121. 3-hydroxyacyl-CoA dehydrogenase (3-oxododecanoyl-CoA), EC 1.1.1.35
   3-Oxododecanoyl-CoA + proton + Nicotinamide adenine dinucleotide - reduced ⇌ (S)-3-Hydroxydodecanoyl-CoA + Nicotinamide adenine dinucleotide  (cytosol)
   Genes: ((SEEE1616_RS33930 or SEEE1616_RS44060) and unknown gene) or (SEEE1616_RS44060 or SEEE1616_RS33930)
   MetaNetX MNXR2904

122. 3-hydroxyacyl-CoA dehydratase (3-hydroxydodecanoyl-CoA), EC 4.2.1.17
   (S)-3-Hydroxydodecanoyl-CoA ⇌ trans-Dodec-2-enoyl-CoA + Water  (cytosol)
   Genes: SEEE1616_RS44060 or SEEE1616_RS33930
   MetaNetX MNXR1869

123. 3-hydroxyacyl-CoA dehydrogenase (3-oxotetradecanoyl-CoA), EC 1.1.1.35
   3-Oxotetradecanoyl-CoA + proton + Nicotinamide adenine dinucleotide - reduced ⇌ (S)-3-Hydroxytetradecanoyl-CoA + Nicotinamide adenine dinucleotide  (cytosol)
   Genes: ((SEEE1616_RS44060 or SEEE1616_RS33930) and unknown gene) or (SEEE1616_RS33930 or SEEE1616_RS44060)
   MetaNetX MNXR2905

124. 3-hydroxyacyl-CoA dehydratase (3-hydroxytetradecanoyl-CoA), EC 4.2.1.17
   (S)-3-Hydroxytetradecanoyl-CoA ⇌ Water + trans-Tetradec-2-enoyl-CoA  (cytosol)
   Genes: SEEE1616_RS44060 or SEEE1616_RS33930
   MetaNetX MNXR1870

125. 3-hydroxyacyl-CoA dehydrogenase (3-oxohexadecanoyl-CoA), EC 1.1.1.35
   3-oxopalmitoyl-CoA(4-) + proton + Nicotinamide adenine dinucleotide - reduced ⇌ (S)-3-Hydroxyhexadecanoyl-CoA + Nicotinamide adenine dinucleotide  (cytosol)
   Genes: ((SEEE1616_RS33930 or SEEE1616_RS44060) and unknown gene) or (SEEE1616_RS44060 or SEEE1616_RS33930)
   MetaNetX MNXR2906

126. 3-hydroxyacyl-CoA dehydratase (3-hydroxyhexadecanoyl-CoA), EC 4.2.1.17
   (S)-3-Hydroxyhexadecanoyl-CoA ⇌ Water + trans-Hexadec-2-enoyl-CoA  (cytosol)
   Genes: SEEE1616_RS44060 or SEEE1616_RS33930
   MetaNetX MNXR1871

127. 3-hydroxyadipyl-CoA dehydrogenase (NADH), EC 1.1.1.35
   (3S)-3-Hydroxyadipyl-CoA + Nicotinamide adenine dinucleotide → proton + Nicotinamide adenine dinucleotide - reduced + 3-Oxoadipyl-CoA  (cytosol)
   Genes: (unknown gene and (SEEE1616_RS33930 or SEEE1616_RS44060)) or (SEEE1616_RS44060 or SEEE1616_RS33930)
   MetaNetX MNXR60328

128. Palmitoyl Coenzyme A Hydrolase
   docosanoylcoa + Water ⇌ Coenzyme A + Behenic acid + proton  (cytosol)
   Genes: SEEE1616_RS37945 or WP_000425484.1
   MetaNetX MNXR103463

129. Palmitoyl Coenzyme A Hydrolase, EC 3.1.2.2
   Water + tetracosanoyl-CoA (n-C24:0CoA) ⇌ Coenzyme A + proton + lignocerate  (cytosol)
   Genes: SEEE1616_RS37945 or WP_000425484.1

130. RE3237
   Water + nervonyl coenzyme A ⇌ Coenzyme A + proton + nervonate  (cytosol)
   Genes: SEEE1616_RS37945 or WP_000425484.1
   MetaNetX MNXR103843

131. RE3238
   11-cis-eicosenoyl-CoA + Water ⇌ Eicosenoic acid + Coenzyme A + proton  (cytosol)
   Genes: WP_000425484.1 or SEEE1616_RS37945
   MetaNetX MNXR103844

132. RE3239
   cis-13-docosenoyl-CoA + Water ⇌ Coenzyme A + docosenoic acid (C22:1) + proton  (cytosol)
   Genes: WP_000425484.1 or SEEE1616_RS37945
   MetaNetX MNXR103845